Fructose and mannose metabolism in Citrobacter sp.
Subsystem of Citrobacter sp. 30_2 (cgj-tang/MAMBO_MCMC_run), a genome-scale metabolic model of Citrobacter sp.. It holds 5 reactions and 5 genes.
The model file names no subsystems; reactions are grouped by the subsystem or pathway that their identifiers have in BiGG, VMH, KEGG or MetaCyc, so a group may be only a fragment of its pathway.

1. D-Fructose 1-phosphate D-glyceraldehyde-3-phosphate-lyase (FBA2), EC 4.1.2.13
   D-Fructose 1-phosphate ⇌ Dihydroxyacetone phosphate + D-Glyceraldehyde  (cytosol)
   Genes: 0000000.0.peg.2747

2. GDP-L-fucose synthase (GFUCS), EC 1.1.1.271
   GDP-4-dehydro-6-deoxy-alpha-D-mannose(2-) + H+ + NADPH → GDP-L-fucose(2-) + NADP+  (cytosol)
   Genes: 0000000.0.peg.494

3. Alpha-galactosidase (EC 3.2.1.22) (MANA4)
   H2O + mannotriose (beta-1,4) ⇌ D-Galactose + Melibiose  (cytosol)
   Genes: 0000000.0.peg.4479

4. D-sorbitol dehydrogenase (D-fructose producing) (SBTD_D2), EC 1.1.1.14
   NAD+ + D-glucitol → D-Fructose + H+ + NADH  (cytosol)
   Genes: 0000000.0.peg.3261

5. L-sorbose 1-phosphate reductase (SRBL1PR), EC 1.1.1.-
   NADPH + L-Sorbose 1-phosphate ⇌ NADP+ + D-Sorbitol 6-phosphate  (cytosol)
   Genes: 0000000.0.peg.4371

Genes: 0000000.0.peg.2747, 0000000.0.peg.494, 0000000.0.peg.4479, 0000000.0.peg.3261, 0000000.0.peg.4371